Serinicoccus-marinus (paromita98/RECONSTRUCTION-OF-GENOME-SCALE-METABOLIC-MODEL): L-methionine degradation III
Organism: Serinicoccus marinus
18 reactions and 4 genes.

- H+ + Pyruvate + TPP → CO2 + 2-Hydroxyethyl-ThPP in the cytosol. pyruvate:thiamin diphosphate acetaldehydetransferase (decarboxylating) (EC 1.2.4.1), encoded by NZ_CP043808_1_2931269_2930277 or NZ_CP043808_1_3045958_3046923.
- NAD + Ethanol ⇌ H+ + NADH + Acetaldehyde in the cytosol. Ethanol:NAD+ oxidoreductase (EC 1.1.1.1), no gene assigned.
- NAD + Glycerol ⇌ H+ + NADH + D-Glyceraldehyde in the cytosol. Glycerol:NAD+ oxidoreductase (EC 1.1.1.21, 1.1.1.139), encoded by NZ_CP043808_1_1669640_1670455 or NZ_CP043808_1_2818949_2818134.
- NAD + Retinol ⇌ H+ + NADH + Retinal in the cytosol. Retinol:NAD+ oxidoreductase (EC 1.1.1.1), no gene assigned.
- H+ + NADH + Propanal ⇌ NAD + Optal in the cytosol. Propane-1,3-diol:NAD+ 1-oxidoreductase (EC 1.1.1.1), no gene assigned.
- NAD + 2-phenylethanol ⇌ H+ + NADH + alpha-Tolualdehyde in the cytosol. Phenylethylalcohol:NAD+ oxidoreductase (EC 1.1.1.1), no gene assigned.
- NAD + Tyrosol ⇌ H+ + NADH + 4-Hydroxyphenylacetaldehyde in the cytosol. 4-Hydroxyphenylethanol:NAD+ oxidoreductase (EC 1.1.1.1), no gene assigned.
- NAD + 5beta-Cholestane-3alpha,7alpha,26-triol ⇌ H+ + NADH + 3alpha,7alpha-Dihydroxy-5beta-cholestan-26-al in the cytosol. rxn03282 (EC 1.1.1.1), no gene assigned.
- NAD + 3,4-Dihydroxyphenylethyleneglycol ⇌ H+ + NADH + 3,4-Dihydroxymandelaldehyde in the cytosol. 3,4-Dihydroxyphenylethyleneglycol:NAD+ oxidoreductase (EC 1.1.1.1), no gene assigned.
- NAD + Isoamyl alcohol ⇌ H+ + NADH + 3-Methylbutanal in the cytosol. 3-Methylbutanol:NAD(P) oxidoreductase (EC 1.1.1.1), no gene assigned.
- NAD + 1-Naphthalenemethanol ⇌ H+ + NADH + 1-Naphthaldehyde in the cytosol. 1-hydroxymethylnaphthalene:NAD+ oxidoreductase (EC 1.1.1.1), no gene assigned.
- NAD + (2-Naphthyl)methanol ⇌ H+ + NADH + 2-Naphthaldehyde in the cytosol. (2-naphthyl)methanol:NAD+ oxidoreductase (EC 1.1.1.1), no gene assigned.
- H+ + NADH + Chloral hydrate → H2O + NAD + Trichloroethanol in the cytosol. Trichloroethanol:NAD+ oxidoreductase (EC 1.1.1.1), no gene assigned.
- H+ + NADH + Aldophosphamide ⇌ NAD + Alcophosphamide in the cytosol. alcophosphamide:NAD+ oxidoreductase (EC 1.1.1.1), no gene assigned.
- NAD + 2-Phenyl-1,3-propanediol monocarbamate ⇌ H+ + NADH + 3-Carbamoyl-2-phenylpropionaldehyde in the cytosol. 2-phenyl-1,3-propanediol monocarbamate:NAD+ oxidoreductase (EC 1.1.1.1), no gene assigned.
- NAD + 4-Hydroxy-5-phenyltetrahydro-1,3-oxazin-2-one ⇌ H+ + NADH + 5-Phenyl-1,3-oxazinane-2,4-dione in the cytosol. 4-hydroxy-5-phenyltetrahydro-1,3-oxazin-2-one:NAD+ oxidoreductase (EC 1.1.1.1), no gene assigned.
- NAD + trans-3-Chloro-2-propene-1-ol ⇌ H+ + NADH + 3-Chloroallyl aldehyde in the cytosol. trans-3-Chloro-2-propene-1-ol:NAD+ oxidoreductase (EC 1.1.1.1), no gene assigned.
- NAD + cis-3-Chloro-2-propene-1-ol ⇌ H+ + NADH + cis-3-Chloroallyl aldehyde in the cytosol. cis-3-Chloro-2-propene-1-ol:NAD+ oxidoreductase (EC 1.1.1.1), no gene assigned.